One subsystem of Path2Models BMID000000141469, a genome-scale metabolic model of Streptococcus mutans serotype c (strain ATCC 700610 / UA159): 9 reactions and 9 genes.
The model assigns no subsystems; reactions are grouped by the KEGG pathway of their KEGG reaction, so a group may be only a fragment of its pathway. Arrows are two-way because the pipeline did not curate directions.

1. Hydrogen selenide:NADP+ oxidoreductase, EC 1.8.1.2, 1.8.1.9
   2 H(+) + 3 H2O + 3 NADP(+) + hydrogen selenide <=> 5 H(+) + selenous acid + 3 NADPH  (intracellular)
   Genes: SMU_463 or SMU_869

2. Selenomethionine:tRNAMet ligase (AMP-forming), EC 6.1.1.10
   diphosphate(3-) + AMP + Sem-tRNA(Met) <=> L-selenomethionine + ATP + tRNA(Met)  (intracellular)
   Genes: SMU_1639

3. 5-methyltetrahydropteroyltri-L-glutamate:L-selenohomocysteine Se-methyltransferase, EC 2.1.1.13, 2.1.1.14
   5 H(+) + L-selenomethionine + tetrahydropteroyltri-L-glutamate(4-) <=> 5 H(+) + selenohomocysteine + 5-methyltetrahydropteroyltri-L-glutamate(4-)  (intracellular)
   Genes: SMU_873 or MetaCyc_GC7Z_838_MONOMER

4. Selenocystathionine L-homocysteine-lyase (deaminating), EC 4.4.1.8
   2 H(+) + NH4(+) + pyruvate + selenohomocysteine <=> 2 H(+) + L-selenocystathionine + H2O  (intracellular)
   Genes: SMU_1674 or MetaCyc_GC7Z_1568_MONOMER

5. O-phosphorylhomoserine:selenocysteine Se-(3-amino-3-carboxypropyl)transferase, EC 2.5.1.-, 2.5.1.48
   H(+) + O-phosphonato-L-homoserine(2-) + L-selenocysteine zwitterion <=> H(+) + L-selenocystathionine + phosphate  (intracellular)
   Genes: SMU_1675

6. O4-succinyl-L-homoserine:L-selenocysteine Se-(3-amino-3-carboxypropyl)transferase, EC 2.5.1.48
   H(+) + L-selenocystathionine + succinate(2-) <=> L-selenocysteine zwitterion + O-succinyl-L-homoserinate(1-)  (intracellular)
   Genes: SMU_1675

7. L-selenocysteine selenide-lyase (L-alanine-forming), EC 4.4.1.16
   H(+) + L-alanine zwitterion + an oxidized electron acceptor + hydrogen selenide <=> AH2 + L-selenocysteine zwitterion  (intracellular)
   Genes: SMU_249

8. Se-methyl-L-selenocysteine methaneselenol-lyase (deaminating; pyruvate-forming), EC 4.4.1.16
   H2O + Se-methyl-L-selenocysteine zwitterion <=> NH4(+) + pyruvate + methylselenol  (intracellular)
   Genes: SMU_249

9. methaneselenol:NADP+ oxidoreductase, EC 1.8.1.9
   2 H2O + 2 NADP(+) + methylselenol <=> 2 H(+) + Methylselenic acid + 2 NADPH  (intracellular)
   Genes: SMU_463 or SMU_869

Genes: SMU_463, SMU_869, SMU_1639, SMU_1675, SMU_249, SMU_1674, MetaCyc_GC7Z_1568_MONOMER, SMU_873, MetaCyc_GC7Z_838_MONOMER

Subsystem: Selenocompound metabolism